A KEGG organism pathway
Organism: Streptococcus pneumoniae SPN034156 (serotype 3) (Prokaryotes > Bacteria > Bacilli > Streptococcus)
Genes are placed on KEGG's reference pathway by orthology. The organism may not use every step.

Reactions
* L-Aspartate => L-Asparagine. ATP + L-Aspartate + Ammonia <=> AMP + Diphosphate + L-Asparagine (R00483, EC 6.3.1.1). Catalysed by aspartate--ammonia ligase: asnA (SPN034156_08110).
* L-Asparagine => L-Aspartate. L-Asparagine + H2O <=> L-Aspartate + Ammonia (R00485, EC 3.5.1.1). Catalysed by L-asparaginase: asnB (SPN034156_08370).
* Glycine <=> L-Serine. 5,10-Methylenetetrahydrofolate + Glycine + H2O <=> Tetrahydrofolate + L-Serine (R00945, EC 2.1.2.1). Catalysed by glycine hydroxymethyltransferase: glyA (SPN034156_00100).

The pathway described above: Cyanoamino acid metabolism - Streptococcus pneumoniae SPN034156 (serotype 3)
KEGG pathway spne00460
Class: Metabolism > Metabolism of other amino acids
